G Photosynthesis in an organism or community that the file does not name
Subsystem of nies144 (asaldivar93/haematococcus_lacustris), a genome-scale metabolic model of an organism or community that the file does not name. It holds 8 reactions.

1. ATP synthase, EC 3.6.3.14
   ADP [chloroplast] + 4 H+ [thylakoid] + Phosphate [chloroplast] -> ATP [chloroplast] + 3 H+ [chloroplast] + H2O [thylakoid]
   MetaNetX MNXR96136

2. cytochrome b6/f complex
   2 H+ [chloroplast] + 2 Plastocyanin(Cu2+) [thylakoid] + reduced plastoquinone [thylakoid] -> 4 H+ [thylakoid] + 2 Plastocyanin(Cu+) [thylakoid] + oxidized plastoquinone [thylakoid]
   MetaNetX MNXR96463

3. photosystem I (blue light-activated)
   Oxidized ferredoxin + 2 Plastocyanin(Cu+) + 2 photon (406 to 454 nm, indigo/blue) -> Reduced ferredoxin + 2 Plastocyanin(Cu2+)  (thylakoid)
   MetaNetX MNXR103256

4. Cyclic Electron Flow
   Reduced ferredoxin [thylakoid] + 2 H+ [chloroplast] + Plastocyanin(Cu2+) [thylakoid] -> Oxidized ferredoxin [thylakoid] + 2 H+ [thylakoid] + Plastocyanin(Cu+) [thylakoid]
   MetaNetX MNXR96582

5. photosystem I (red light-activated)
   Oxidized ferredoxin + 2 Plastocyanin(Cu+) + 2 photon (662 to 691 nm, red) -> Reduced ferredoxin + 2 Plastocyanin(Cu2+)  (thylakoid)
   MetaNetX MNXR103257

6. ferredoxin---NADP+ reductase
   Reduced ferredoxin [thylakoid] + H+ [chloroplast] + NADP+ [chloroplast] -> Oxidized ferredoxin [thylakoid] + NADPH [chloroplast]
   MetaNetX MNXR99610

7. photosystem II (blue light-activated)
   2 H2O + 4 photon (378 to 482 nm, violet/blue) + 2 oxidized plastoquinone -> O2 (Dummy metabolite to resolve Type IV path) + 2 reduced plastoquinone  (thylakoid)
   MetaNetX MNXR103253

8. photosystem II (red light-activated)
   2 H2O + 4 photon (659 to 684 nm, red) + 2 oxidized plastoquinone -> O2 (Dummy metabolite to resolve Type IV path) + 2 reduced plastoquinone  (thylakoid)
   MetaNetX MNXR103254